AGORA2 Salmonella enterica subsp enterica serovar Agona str 11 A 05: Urea cycle
Organism: Salmonella enterica subsp enterica serovar Agona str 11 A 05
8 reactions and 20 genes.

reaction | equation | compartment | EC | gene rule | PMID
ACGS: N-acetylglutamate synthase | Acetyl-CoA + L-glutamate → N-acetyl-L-glutamate(2-) + CoA + H+ | cytosol | 2.3.1.1 | 1265643.3.235_1.peg | -
ACODAr: Acetylornithine deacetylase, reversible | N(2)-acetyl-L-ornithine + H2O ⇌ Acetate + Ornithine | cytosol | 3.5.1.14, 3.5.1.16 | 1265643.3.2259_10.peg or 1265643.3.3514.peg or 1265643.3.457.peg | -
GLYAMDTRc: Glycine Amidinotransferase, Cytosolic | L-arginine + Glycine ⇌ guanidinoacetic acid + Ornithine | cytosol | 2.1.4.1 | SA11_RS17575 or SA11_RS25315 or SA11_RS15565 or WP_000130175.1 | -
OCBT: ornithine carbamoyltransferase | Carbamoyl phosphate + Ornithine ⇌ L-citrulline + H+ + phosphate | cytosol | 2.1.3.3 | 1265643.3.1238_21.peg or 1265643.3.1244_21.peg | -
ORNDC: Ornithine Decarboxylase | H+ + Ornithine → CO2 + Putrescine | cytosol | 4.1.1.17 | (WP_000839737.1 or SA11_RS07290 or SA11_RS09800 or WP_001292402.1) or (SA11_RS09360 or WP_000132306.1 or WP_000056587.1 or SA11_RS07775) | -
SPMS: Spermidine Synthase | S-Adenosylmethioninamine + Putrescine → 5-Methylthioadenosine + H+ + Spermidine | cytosol | 2.5.1.16 | SA11_RS26145 | -
AGPR: N-acetyl-g-glutamyl-phosphate reductase | 2-acetamido-5-oxopentanoate + NADP+ + phosphate ⇌ N-acetyl-L-gamma-glutamyl phosphate(3-) + H+ + NADPH | cytosol | 1.2.1.38 | 1265643.3.4119.peg | -
G5SADs: L-Glutamate 5-Semialdehyde Dehydratase (Spontaneous) | L-Glutamate 5-semialdehyde → 1-Pyrroline-5-carboxylate + H2O + H+ | cytosol | - | - | -

Genes: 1265643.3.235_1.peg, 1265643.3.2259_10.peg, 1265643.3.3514.peg, 1265643.3.457.peg, 1265643.3.4119.peg, SA11_RS17575, SA11_RS25315, SA11_RS15565, WP_000130175.1, 1265643.3.1238_21.peg, 1265643.3.1244_21.peg, WP_000839737.1, SA11_RS07290, SA11_RS09800, WP_001292402.1, SA11_RS09360, WP_000132306.1, WP_000056587.1, SA11_RS07775, SA11_RS26145